One subsystem of bin2_SPAdes_re-assembly_contigs.fa_assembly.RAST.mdl (vicru93/Community-scale-metabolic-modelling-in-AD), a genome-scale metabolic model of an organism or community that the file does not name: 3 reactions and 9 genes.
The model file names no subsystems; reactions are grouped by the subsystem or pathway that their identifiers have in BiGG, VMH, KEGG or MetaCyc, so a group may be only a fragment of its pathway.

reaction | equation | compartment | EC | gene rule | PMID
alanine racemase | L-Alanine <=> D-Alanine | cytosol | 5.1.1.1 | bin2_SPAdes_re-assembly_contigs.fa_assembly.RAST.CDS.1467 or (bin2_SPAdes_re-assembly_contigs.fa_assembly.RAST.CDS.1642 and bin2_SPAdes_re-assembly_contigs.fa_assembly.RAST.CDS.1642_mRNA) | -
D-AlanineD-Alanine ligase (ADP-forming) | ATP + 2 D-Alanine => ADP + Phosphate + H+ + Ala-Ala | cytosol | 6.3.2.4 | bin2_SPAdes_re-assembly_contigs.fa_assembly.RAST.CDS.1758 and bin2_SPAdes_re-assembly_contigs.fa_assembly.RAST.CDS.1757 and bin2_SPAdes_re-assembly_contigs.fa_assembly.RAST.CDS.1757_mRNA and bin2_SPAdes_re-assembly_contigs.fa_assembly.RAST.CDS.185 and bin2_SPAdes_re-assembly_contigs.fa_assembly.RAST.CDS.185_mRNA and bin2_SPAdes_re-assembly_contigs.fa_assembly.RAST.CDS.1758_mRNA | -
pyruvate reversible transport via proton symport | Pyruvate [extracellular space] + H+ [extracellular space] <=> Pyruvate [cytosol] + H+ [cytosol] | several | - | - | -

Genes: bin2_SPAdes_re-assembly_contigs.fa_assembly.RAST.CDS.1467, bin2_SPAdes_re-assembly_contigs.fa_assembly.RAST.CDS.1642, bin2_SPAdes_re-assembly_contigs.fa_assembly.RAST.CDS.1642_mRNA, bin2_SPAdes_re-assembly_contigs.fa_assembly.RAST.CDS.1758, bin2_SPAdes_re-assembly_contigs.fa_assembly.RAST.CDS.1757, bin2_SPAdes_re-assembly_contigs.fa_assembly.RAST.CDS.1757_mRNA, bin2_SPAdes_re-assembly_contigs.fa_assembly.RAST.CDS.185, bin2_SPAdes_re-assembly_contigs.fa_assembly.RAST.CDS.185_mRNA, bin2_SPAdes_re-assembly_contigs.fa_assembly.RAST.CDS.1758_mRNA

Subsystem: D-Alanine metabolism